Glutathione metabolism - Enterobacter sp. AN-K1
KEGG pathway enk00480
Organism: Enterobacter sp. AN-K1 (Prokaryotes > Bacteria > Enterobacteria > Enterobacter)
Projected from a reference pathway through KEGG orthologs, so not all of it need apply to this organism.
Class: Metabolism > Metabolism of other amino acids

Glutathione biosynthesis, glutamate => glutathione (module M00118, complete in this genome)
Step 1: L-Glutamate => gamma-L-Glutamyl-L-cysteine. ATP + L-Glutamate + L-Cysteine <=> ADP + Orthophosphate + gamma-L-Glutamyl-L-cysteine (R00894, EC 6.3.2.2). Catalysed by glutamate---cysteine ligase: gshA (LOC22_05665); glutamate---cysteine ligase / carboxylate-amine ligase: LOC22_16370.
Step 2: gamma-L-Glutamyl-L-cysteine => Glutathione. ATP + gamma-L-Glutamyl-L-cysteine + Glycine <=> ADP + Orthophosphate + Glutathione (R00497, EC 6.3.2.3). Catalysed by glutathione synthase: gshB (LOC22_06895).

Further reactions
  5-Oxoproline => L-Glutamate. ATP + 5-Oxoproline + 2 H2O <=> ADP + Orthophosphate + L-Glutamate (R00251, EC 3.5.2.9). Catalysed by 5-oxoprolinase (ATP-hydrolysing) subunit A: pxpA (LOC22_17105); 5-oxoprolinase (ATP-hydrolysing) subunit B: pxpB (LOC22_17095); 5-oxoprolinase (ATP-hydrolysing) subunit C: LOC22_17100.
  NADPH + Glutathione disulfide => NADP+ + Glutathione. 2 Glutathione + NADP+ <=> Glutathione disulfide + NADPH + H+ (R00115, EC 1.8.1.7). Catalysed by glutathione reductase (NADPH): gorA (LOC22_09495).
  Glutathione => Glutathione disulfide. Hydrogen peroxide + 2 Glutathione <=> Glutathione disulfide + 2 H2O (R00274, EC 1.11.1.9). Catalysed by glutathione peroxidase: LOC22_19605.
  Glutathione => Cys-Gly + L-Glutamate. Glutathione + H2O <=> Cys-Gly + L-Glutamate (R00494, EC 3.4.19.13). Catalysed by gamma-glutamyltranspeptidase / glutathione hydrolase: ggt (LOC22_09180), LOC22_15155.
  Cys-Gly => Glycine + L-Cysteine. Cys-Gly + H2O <=> L-Cysteine + Glycine (R00899, EC 3.4.11.1, 3.4.11.2, 3.4.11.23, 3.4.13.-). Catalysed by leucyl aminopeptidase: LOC22_04175, pepA (LOC22_08160); aminopeptidase N: pepN (LOC22_18325); dipeptidase D: pepD (LOC22_15225); PepB aminopeptidase: pepB (LOC22_04410).
  Glutathione + L-Amino acid => (5-L-Glutamyl)-L-amino acid + Cys-Gly. Glutathione + L-Amino acid <=> Cys-Gly + (5-L-Glutamyl)-L-amino acid (R01262, EC 2.3.2.2). Catalysed by gamma-glutamyltranspeptidase / glutathione hydrolase: ggt, LOC22_15155.
  Spermidine + Glutathione => Glutathionylspermidine. ATP + Glutathione + Spermidine <=> ADP + Orthophosphate + Glutathionylspermidine (R01917, EC 6.3.1.8). Catalysed by glutathionylspermidine amidase/synthetase: gss (LOC22_07090).
  Glutathionylspermidine => Spermidine + Glutathione. Glutathionylspermidine + H2O <=> Glutathione + Spermidine (R01918, EC 3.5.1.78). Catalysed by glutathionylspermidine amidase/synthetase: gss.
  RX + Glutathione => R-S-Glutathione. RX + Glutathione <=> Halide + R-S-Glutathione (R03522, EC 2.5.1.18). Catalysed by glutathione S-transferase: yfcF (LOC22_03570), LOC22_12460, LOC22_17785, gstA (LOC22_20075).
  R-S-Glutathione => R-S-Cysteinylglycine + L-Glutamate. R-S-Glutathione + H2O <=> R-S-Cysteinylglycine + L-Glutamate (R03916, EC 2.3.2.2). Catalysed by gamma-glutamyltranspeptidase / glutathione hydrolase: ggt, LOC22_15155.
  R-S-Cysteinylglycine => S-Substituted L-cysteine + Glycine. R-S-Cysteinylglycine + H2O <=> S-Substituted L-cysteine + Glycine (R04951, EC 3.4.11.1, 3.4.11.2, 3.4.11.23, 3.4.13.-). Catalysed by leucyl aminopeptidase: LOC22_04175, pepA; aminopeptidase N: pepN; dipeptidase D: pepD; PepB aminopeptidase: pepB.
  Glutathione <=> Cys-Gly + 5-Oxoproline (R11861, EC 4.3.2.7). Catalysed by glutathione-specific gamma-glutamylcyclotransferase: LOC22_00690.
  NADP+ => NADPH. Isocitrate + NADP+ <=> 2-Oxoglutarate + CO2 + NADPH + H+ (R00267, EC 1.1.1.42). Catalysed by isocitrate dehydrogenase: icd (LOC22_19195).
  NADP+ => NADPH. 6-Phospho-D-gluconate + NADP+ <=> D-Ribulose 5-phosphate + CO2 + NADPH + H+ (R01528, EC 1.1.1.44). Catalysed by 6-phosphogluconate dehydrogenase: gndA (LOC22_02495).
  NADP+ => NADPH. beta-D-Glucose 6-phosphate + NADP+ <=> D-Glucono-1,5-lactone 6-phosphate + NADPH + H+ (R02736, EC 1.1.1.363, 1.1.1.49). Catalysed by glucose-6-phosphate 1-dehydrogenase: zwf (LOC22_01295).
  L-Ornithine => Putrescine. L-Ornithine <=> Putrescine + CO2 (R00670, EC 4.1.1.17). Catalysed by ornithine decarboxylase: LOC22_07030, speF (LOC22_17040).
  Putrescine => Spermidine. S-Adenosylmethioninamine + Putrescine <=> 5'-Methylthioadenosine + Spermidine (R01920, EC 2.5.1.16). Catalysed by spermidine synthase: speE (LOC22_14635).
  Cadaverine => Aminopropylcadaverine. S-Adenosylmethioninamine + Cadaverine <=> 5'-Methylthioadenosine + Aminopropylcadaverine (R08359, EC 2.5.1.16). Catalysed by spermidine synthase: speE.

Modules complete in this genome
  Glutathione biosynthesis, glutamate => glutathione (M00118)
